beta-Lactam resistance - Janthinobacterium sp. B9-8
KEGG pathway jab01501
Organism: Janthinobacterium sp. B9-8 (Prokaryotes > Bacteria > Betaproteobacteria > Janthinobacterium)
Genes are placed on KEGG's reference pathway by orthology. The organism may not use every step.
Class: Human Diseases > Drug resistance: antimicrobial

The beta-lactam antibiotics are the most widely used group of antibiotics, which exert their effect by interfering with the structural crosslinking of peptidoglycans in bacterial cell walls. Over the past decades, a rapid increase in the number of beta-lactam-resistant clinical isolates is observed. Bacterial resistance to beta-lactam antibiotics can be achieved by any of the following strategies: producing inactivating enzymes called beta-lactamases, altering the beta-lactam targets of penicillin-binding proteins (PBPs), reducing transport of beta-lactams into the periplasmic space via changes in porins, and using the mechanisms for exclusion of beta-lactams by way of efflux pumps. Resistance may result from intrinsic properties of organisms, through gene mutations, and through plasmid- and transposon-specified genes.

Interactions and regulation (reference wiring, genes placed by orthology):
- VN23_12360 [rtcB] indirectly inhibits VN23_21150 [mexZ].
- ampC inhibits beta-Lactam antibiotics.
- beta-Lactam antibiotics inhibits VN23_19220 [mrcA], VN23_15815 [mrdA], VN23_16185 [ftsI] and the complex of VN23_06930 [acrB]/VN23_06950 [acrB]/VN23_07865 [acrB] + VN23_06935 [acrA] group (VN23_06935 [acrA], VN23_06945 [acrA], VN23_07860 [acrA], VN23_16340 [acrA]) + VN23_14230 [tolC] group (VN23_14230 [tolC], VN23_14815 [tolC], VN23_06925 [oprM], VN23_06955 [oprM], VN23_07870 [oprM], VN23_20915 [oprM]).
- beta-Lactam antibiotics indirectly activates VN23_17915 [ampG] and oppB group (oppB, oppD, VN23_04690 [oppA], VN23_04700 [oppC], VN23_04710 [oppF]).
- oppB group indirectly activates VN23_14865 [nagZ]/VN23_18345 [nagZ].
- VN23_17915 [ampG] indirectly activates VN23_14865 [nagZ]/VN23_18345 [nagZ].
- VN23_11555 [oxa] inhibits beta-Lactam antibiotics.

Genes:
- VN23_17915: AmpG family muropeptide MFS transporter [K08218]
- VN23_14865: glycoside hydrolase [K01207; EC 3.2.1.52]
- VN23_18345: glycosyl hydrolase family 3 [K01207; EC 3.2.1.52]
- ampC (VN23_01215): class C beta-lactamase [K01467; EC 3.5.2.6]
- VN23_04690: peptide ABC transporter substrate-binding protein [K15580]
- oppB (VN23_04695): oligopeptide transporter permease [K15581]
- VN23_04700: peptide ABC transporter permease [K15582]
- oppD (VN23_04705): oligopeptide transporter ATP-binding component [K15583]
- VN23_04710: peptide ABC transporter ATP-binding protein [K10823]
- VN23_12360: hypothetical protein [K18148]
- VN23_21150: hypothetical protein [K18129]
- VN23_06935: efflux transporter periplasmic adaptor subunit [K03585]
- VN23_06945: efflux transporter periplasmic adaptor subunit [K03585]
- VN23_07860: hypothetical protein [K03585]
- VN23_16340: hypothetical protein [K03585]
- VN23_06930: acriflavine resistance protein B [K18138]
- VN23_06950: RND transporter [K18138]
- VN23_07865: RND transporter [K18138]
- VN23_06925: hypothetical protein [K18139]
- VN23_06955: hypothetical protein [K18139]
- VN23_07870: hypothetical protein [K18139]
- VN23_20915: hypothetical protein [K18139]
- VN23_14230: hypothetical protein [K12340]
- VN23_14815: hypothetical protein [K12340]
- VN23_19220: penicillin-binding protein [K05366; EC 2.4.99.28, 3.4.16.4]
- VN23_15815: penicillin-binding protein 2 [K05515; EC 3.4.16.4]
- VN23_16185: cell division protein [K03587; EC 3.4.16.4]
- VN23_11555: penicillin binding protein transpeptidase domain-containing protein [K17838; EC 3.5.2.6]
